beta-Alanine metabolism in an organism or community that the file does not name
Subsystem of FNED7-bin-6 (celawson87/reverseEcology), a genome-scale metabolic model of an organism or community that the file does not name. It holds 4 reactions and 7 genes.
The model file names no subsystems; reactions are grouped by the subsystem or pathway that their identifiers have in BiGG, VMH, KEGG or MetaCyc, so a group may be only a fragment of its pathway.

reaction | equation | compartment | EC | gene rule | PMID
N-Acetyl-beta-alanine amidohydrolase | H2O + N-Acetyl-beta-alanine ⇌ Acetate + beta-Alanine | cytosol | 3.5.1.21 | FNED7-bin-6_CDS_2302 | -
3 aminopropanal NAD oxidoreductase | NADH + 2 H+ + beta-Alanine ⇌ H2O + NAD + 3-Aminopropanal | cytosol | 1.2.1.-, 1.2.1.19, 1.2.1.3 | FNED7-bin-6_CDS_1977 or FNED7-bin-6_CDS_1304 or FNED7-bin-6_CDS_2410 or FNED7-bin-6_CDS_1976 | -
Pantoate beta alanine ligase AMP forming | ATP + beta-Alanine + Pantoate → PPi + AMP + 2 H+ + PAN | cytosol | 6.3.2.1 | FNED7-bin-6_CDS_2119 | -
beta alanyl CoA ammonia lyase acryloyl CoA forming | beta-Alanyl-CoA ⇌ NH3 + Acrylyl-CoA | cytosol | 4.3.1.6 | FNED7-bin-6_CDS_1645 | -

Genes: FNED7-bin-6_CDS_2302, FNED7-bin-6_CDS_1645, FNED7-bin-6_CDS_1977, FNED7-bin-6_CDS_1304, FNED7-bin-6_CDS_2410, FNED7-bin-6_CDS_1976, FNED7-bin-6_CDS_2119